Cardiolipin Biosynthesis CL(a-13:0/i-12:0/i-15:0/i-13:0) (SMP0045425, PW046331)

Organism: Homo sapiens
Category: Metabolite Pathway / Disease

Reactions and transport
1. NADH + Dihydroxyacetone phosphate + Hydrogen Ion => NAD + Glycerol 3-phosphate; catalyst: Glycerol-3-phosphate dehydrogenase [NAD(+)], cytoplasmic (GPD1)
2. Anteisotridecanoyl-CoA + Glycerol 3-phosphate => Coenzyme A + LPA(a-13:0/0:0); catalyst: Glycerol-3-phosphate acyltransferase 1, mitochondrial (GPAM)
3. Isododecanoyl-CoA + LPA(a-13:0/0:0) => Coenzyme A + PA(a-13:0/i-12:0); catalyst: 1-acyl-sn-glycerol-3-phosphate acyltransferase epsilon (AGPAT5)
4. PA(a-13:0/i-12:0) + Cytidine triphosphate => CDP-DG(a-13:0/i-12:0) + Pyrophosphate; catalyst: Phosphatidate cytidylyltransferase 2 (CDS2); EC 2.7.7.41
5. CDP-DG(a-13:0/i-12:0) + Glycerol 3-phosphate => Cytidine monophosphate + PGP(a-13:0/i-12:0); catalyst: CDP-diacylglycerol--glycerol-3-phosphate 3-phosphatidyltransferase, mitochondrial (PGS1); EC 2.7.8.5
6. Water + PGP(a-13:0/i-12:0) => PG(a-13:0/i-12:0) + Phosphate; catalyst: Phosphatidylglycerophosphatase and protein-tyrosine phosphatase 1 (PTPMT1)
7. CDP-DG(i-15:0/i-13:0) + PG(a-13:0/i-12:0) => Cytidine monophosphate + CL(a-13:0/i-12:0/i-15:0/i-13:0); catalyst: Cardiolipin synthase (CRLS1)

Linked pathways
Glycolysis via Dihydroxyacetone phosphate

Proteins
Phosphatidate cytidylyltransferase 2 (CDS2, O95674); Cardiolipin synthase (CRLS1, Q9UJA2); CDP-diacylglycerol--glycerol-3-phosphate 3-phosphatidyltransferase, mitochondrial (PGS1, Q32NB8); Glycerol-3-phosphate acyltransferase 1, mitochondrial (GPAM, Q9HCL2); Glycerol-3-phosphate dehydrogenase [NAD(+)], cytoplasmic (GPD1, P21695); Phosphatidylglycerophosphatase and protein-tyrosine phosphatase 1 (PTPMT1, Q8WUK0); 1-acyl-sn-glycerol-3-phosphate acyltransferase epsilon (AGPAT5, Q9NUQ2)

Metabolites
Anteisotridecanoyl-CoA; CDP-DG(a-13:0/i-12:0); CDP-DG(i-15:0/i-13:0); CL(a-13:0/i-12:0/i-15:0/i-13:0); Coenzyme A; Cytidine monophosphate; Cytidine triphosphate; Dihydroxyacetone phosphate; Glycerol 3-phosphate; Hydrogen Ion; Isododecanoyl-CoA; LPA(a-13:0/0:0); NAD; NADH; PA(a-13:0/i-12:0); PG(a-13:0/i-12:0); PGP(a-13:0/i-12:0); Phosphate; Pyrophosphate; Water

Description
Cardiolipin (CL) is an important component of the inner mitochondrial membrane where it constitutes about 20% of the total lipid composition. It is essential for the optimal function of numerous enzymes that are involved in mitochondrial energy metabolism. (Wikipedia) Cardiolipin biosynthesis occurs mainly in the mitochondria, but there also exists an alternative synthesis route for CDP-diacylglycerol that takes place in the endoplasmic reticulum. This second route may supplement this pathway. All membrane-localized enzymes are coloured dark green in the image. First, dihydroxyacetone phosphate (or glycerone phosphate) from glycolysis is used by the cytosolic enzyme glycerol-3-phosphate dehydrogenase [NAD(+)] to synthesize sn-glycerol 3-phosphate. Second, the mitochondrial outer membrane enzyme glycerol-3-phosphate acyltransferase esterifies an acyl-group to the sn-1 position of sn-glycerol 3-phosphate to form 1-acyl-sn-glycerol 3-phosphate (lysophosphatidic acid or LPA). Third, the enzyme 1-acyl-sn-glycerol-3-phosphate acyltransferase converts LPA into phosphatidic acid (PA or 1,2-diacyl-sn-glycerol 3-phosphate) by esterifying an acyl-group to the sn-2 position of the glycerol backbone. PA is then transferred to the inner mitochondrial membrane to continue cardiolipin synthesis. Fourth, magnesium-dependent phosphatidate cytidylyltransferase catalyzes the conversion of PA into CDP-diacylglycerol. Fifth, CDP-diacylglycerol--glycerol-3-phosphate 3-phosphatidyltransferase synthesizes phosphatidylglycerophosphate (PGP). Sixth, phosphatidylglycerophosphatase and protein-tyrosine phosphatase dephosphorylates PGP to form phosphatidylglycerol (PG). Last, cardiolipin synthase catalyzes the synthesis of cardiolipin by transferring a phosphatidyl group from a second CDP-diacylglycerol to PG. It requires a divalent metal cation cofactor. Newly synthesized cardiolipins undergo remodeling, a process carried out by the enzyme tafazzin. A mutated tafazzin gene disrupts this post-synthetic remodeling and causes Barth syndrome (BTHS), an X-linked human disease (PMID: 16973164). BTHS patients seem to lack acyl specificity and consequently, many potential cardiolipin species can exist (PMID: 16226238).

References
PMID 16678169, PMID 21173190, PMID 22409430, PMID 18238778, PMID 16460752, PMID 24549054, PMID 7772607, PMID 14702039, PMID 17974005